Valine, leucine and isoleucine biosynthesis in [Clostridium] sp. CAG:7 (metagenomic species pangenome msp_0079)
Subsystem of Gut microbiome atlas model msp_0079, a genome-scale metabolic model of [Clostridium] sp. CAG:7 (metagenomic species pangenome msp_0079). It holds 13 reactions.
The model file names no subsystems; reactions are grouped by the subsystem or pathway that their identifiers have in BiGG, VMH, KEGG or MetaCyc, so a group may be only a fragment of its pathway.

1. rxn00735, EC 1.1.1.85
   NADH + CO2 + 2-Oxobutyrate ⇌ NAD + D-erythro-3-Methylmalate  (cytosol)

2. rxn02751
   H2O + Citraconate ⇌ D-erythro-3-Methylmalate  (cytosol)

3. L-Valine:pyruvate aminotransferase, EC 2.6.1.66
   Pyruvate + L-Valine ⇌ L-Alanine + 3-Methyl-2-oxobutanoate  (cytosol)

4. 3-Carboxy-3-hydroxy-4-methylpentanoate 3-methyl-2-oxobutanoate-lyase, EC 2.3.3.13, 4.1.3.12
   H2O + Acetyl-CoA + 3-Methyl-2-oxobutanoate → CoA + H+ + 2-Isopropylmalate  (cytosol)

5. 2-Isopropylmalate hydro-lyase, EC 4.2.1.33
   2-Isopropylmalate ⇌ H2O + 2-Isopropylmaleate  (cytosol)

6. 3-Isopropylmalate hydro-lyase, EC 4.2.1.33
   3-Isopropylmalate ⇌ H2O + 2-Isopropylmaleate  (cytosol)

7. (R)-2-Methylmalate hydro-lyase, EC 4.2.1.35
   D-Citramalate ⇌ H2O + Citraconate  (cytosol)

8. 3-Isopropylmalate:NAD+ oxidoreductase, EC 1.1.1.85
   NAD + 3-Isopropylmalate ⇌ NADH + H+ + 2-isopropyl-3-oxosuccinate  (cytosol)

9. (R)-2,3-Dihydroxy-3-methylbutanoate:NADP+ oxidoreductase, EC 1.1.1.86
   NADPH + H+ + 2-Oxo-3-hydroxyisovalerate → NADP + 2,3-Dihydroxy-isovalerate  (cytosol)

10. 2-aceto-2-hydroxybutanoate synthase, EC 4.1.3.18
   Pyruvate + H+ + 2-Oxobutyrate → CO2 + 2-Aceto-2-hydroxybutanoate  (cytosol)

11. (S)-2-Aceto-2-hydroxybutanoate:NADP+ oxidoreductase (isomerizing), EC 1.1.1.86, 5.4.99.3
   2-Aceto-2-hydroxybutanoate ⇌ (R)-3-Hydroxy-3-methyl-2-oxopentanoate  (cytosol)

12. (R)-2,3-Dihydroxy-3-methylpentanoate:NADP+ oxidoreductase, EC 1.1.1.86
   NADPH + H+ + (R)-3-Hydroxy-3-methyl-2-oxopentanoate → NADP + 2,3-Dihydroxy-3-methylvalerate  (cytosol)

13. (R)-2,3-Dihydroxy-3-methylpentanoate hydro-lyase, EC 4.2.1.9
   2,3-Dihydroxy-3-methylvalerate → H2O + 3MOP  (cytosol)